# Quorum sensing - Novosphingobium sp. P6W
KEGG pathway nov02024
Organism: Novosphingobium sp. P6W (Prokaryotes > Bacteria > Alphaproteobacteria > Novosphingobium)
The steps and any description are KEGG's general ones. This genome's genes are matched to them by orthology.
Only part of this genome's gene assignments is listed here.
Class: Cellular Processes > Cellular community - prokaryotes

## Genes
TQ38_021970: phospholipase C, phosphocholine-specific [K01114; EC 3.1.4.3]
TQ38_022775: phospholipase C, phosphocholine-specific [K01114; EC 3.1.4.3]
ribA (TQ38_003430): GTP cyclohydrolase II [K01497; EC 3.5.4.25]
TQ38_006605: 3-deoxy-7-phosphoheptulonate synthase class II [K01626; EC 2.5.1.54]
trpE (TQ38_008400): anthranilate synthase component I [K01657; EC 4.1.3.27]
TQ38_008385: aminodeoxychorismate/anthranilate synthase component II [K01658; EC 4.1.3.27]
TQ38_001025: long-chain fatty acid--CoA ligase [K01897; EC 6.2.1.3]
TQ38_005045: long-chain fatty acid--CoA ligase [K01897; EC 6.2.1.3]
TQ38_012880: long-chain fatty acid--CoA ligase [K01897; EC 6.2.1.3]
TQ38_007790: amino acid ABC transporter substrate-binding protein [K01999]
TQ38_017990: ABC transporter substrate-binding protein [K02035]
TQ38_007515: preprotein translocase subunit SecA [K03070; EC 7.4.2.8]
secE (TQ38_006080): preprotein translocase subunit SecE [K03073]
secG (TQ38_008415): preprotein translocase subunit SecG [K03075]
TQ38_012220: signal recognition particle protein [K03106; EC 3.6.5.4]
yajC (TQ38_007225): preprotein translocase subunit YajC [K03210]
TQ38_003805: membrane protein insertase YidC [K03217]
trbL (TQ38_004500): type IV secretion system protein TrbL [K07344]
trbL (TQ38_008760): type IV secretion system protein TrbL [K07344]
ribD (TQ38_005520): bifunctional diaminohydroxyphosphoribosylaminopyrimidine deaminase/5-amino-6-(5-phosphoribosylamino)uracil reductase RibD [K11752; EC 3.5.4.26, 1.1.1.193]
TQ38_027975: RND transporter [K18139]
trbJ (TQ38_004505): type IV secretion system protein TrbJ [K20266]
trbJ (TQ38_008770): type IV secretion system protein TrbJ [K20266]
trbB (TQ38_004525): P-type conjugative transfer ATPase TrbB [K20527; EC 7.4.2.8]
trbB (TQ38_008790): P-type conjugative transfer ATPase TrbB [K20527; EC 7.4.2.8]
TQ38_004510: conjugal transfer protein TrbE [K20530; EC 7.4.2.8]
TQ38_008775: conjugal transfer protein TrbE [K20530; EC 7.4.2.8]
trbG (TQ38_004490): type IV secretion system protein TrbG [K20532]
trbG (TQ38_008750): type IV secretion system protein TrbG [K20532]
